Pathway: Metabolic pathways - Pan troglodytes (chimpanzee) (part 12 of 14)
KEGG pathway ptr01100
Organism: Pan troglodytes (chimpanzee) (Eukaryotes > Animals > Mammals > Primates)
The steps and any description are KEGG's general ones. This genome's genes are matched to them by orthology.

## Further reactions
* L-Fucose <=> L-Fucono-1,5-lactone. L-Fucose + NAD+ <=> L-Fucono-1,5-lactone + NADH + H+ (R08926, EC 1.1.1.122). Catalysed by D-threo-aldose 1-dehydrogenase: HSD17B14.
* Dolichyl diphosphate <=> Dolichyl phosphate. Dolichyl diphosphate + H2O <=> Dolichyl phosphate + Orthophosphate (R01004, EC 3.6.1.43). Catalysed by dolichyldiphosphatase: DOLPP1 (107976793).
* Peptide <=> L-Proline. Peptide + H2O <=> L-Proline + Peptide (R00135, EC 3.4.11.5). Catalysed by cytosol aminopeptidase: LAP3.
* Pyridoxal <=> Pyridoxal phosphate. Pyridoxal phosphate + H2O <=> Pyridoxal + Orthophosphate (R00173, EC 3.1.3.74). Catalysed by pyridoxal phosphatase: SH3BP1; pyridoxal phosphate phosphatase PHOSPHO2: PHOSPHO2.
* P1,P3-Bis(5'-adenosyl) triphosphate <=> ADP. P1,P3-Bis(5'-adenosyl) triphosphate + H2O <=> ADP + AMP (R00187, EC 3.6.1.29). Catalysed by bis(5'-adenosyl)-triphosphatase: FHIT (747260); ectonucleotide pyrophosphatase/phosphodiesterase family member 4: ENPP4 (462740).
* 4-Hydroxy-2-oxoglutarate <=> Glyoxylate. 4-Hydroxy-2-oxoglutarate <=> Pyruvate + Glyoxylate (R00470, EC 4.1.3.16). Catalysed by 4-hydroxy-2-oxoglutarate aldolase: HOGA1.
* L-Asparagine <=> L-Aspartate. L-Asparagine + H2O <=> L-Aspartate + Ammonia (R00485, EC 3.5.1.1). Catalysed by L-asparaginase / beta-aspartyl-peptidase: ASRGL1 (739620).
* L-Asparagine <=> L-Aspartate. ATP + L-Aspartate + L-Glutamine + H2O <=> AMP + Diphosphate + L-Asparagine + L-Glutamate (R00578, EC 6.3.5.4). Catalysed by asparagine synthase (glutamine-hydrolysing): ASNS (463556).
* ITP <=> IDP. ITP + H2O <=> IDP + Orthophosphate (R00719, EC 3.6.1.5). Catalysed by apyrase: ENTPD1, ENTPD3, ENTPD8.
* IDP <=> IMP. IDP + H2O <=> IMP + Orthophosphate (R00961, EC 3.6.1.5, 3.6.1.6, 3.6.1.64). Catalysed by apyrase: ENTPD1, ENTPD3, ENTPD8; ectonucleoside triphosphate diphosphohydrolase 5/6: ENTPD5, ENTPD6; soluble calcium-activated nucleotidase 1: CANT1; ectonucleoside triphosphate diphosphohydrolase 4: ENTPD4; U8 snoRNA-decapping enzyme: NUDT16 (107966544).
* ITP <=> IMP. ITP + H2O <=> IMP + Diphosphate (R00720, EC 3.6.1.66). Catalysed by XTP/dITP diphosphohydrolase: ITPA.
* ITP <=> IDP. ATP + IDP <=> ADP + ITP (R00722, EC 2.7.4.6). Catalysed by nucleoside-diphosphate kinase: NME1, NME4, 101059613, 107969275, 112204144, NME7, NME6, NME3; adenylate/nucleoside-diphosphate kinase: AK9.
* Ethanol <=> Acetaldehyde. Ethanol + NADP+ <=> Acetaldehyde + NADPH + H+ (R00746, EC 1.1.1.2). Catalysed by alcohol dehydrogenase (NADP+): AKR1A1.
* Ethanol <=> Acetaldehyde. Ethanol + NAD+ <=> Acetaldehyde + NADH + H+ (R00754, EC 1.1.1.1). Catalysed by S-(hydroxymethyl)glutathione dehydrogenase / alcohol dehydrogenase: 100610180, 129144434, 129144437, ADH5; alcohol dehydrogenase 1/7: ADH1B, ADH7, ADH1A, ADH1C; alcohol dehydrogenase 6: ADH6; alcohol dehydrogenase 4: ADH4.
* D-Sorbitol <=> D-Fructose. D-Sorbitol + NAD+ <=> D-Fructose + NADH + H+ (R00875, EC 1.1.1.14). Catalysed by L-iditol 2-dehydrogenase: 107968609, SORD.
* beta-Alanyl-L-arginine <=> beta-Alanine. ATP + L-Arginine + beta-Alanine <=> ADP + Orthophosphate + beta-Alanyl-L-arginine (R00912, EC 6.3.2.11). Catalysed by carnosine synthase: CARNS1.
* P1,P4-Bis(5'-uridyl) tetraphosphate <=> UTP. P1,P4-Bis(5'-uridyl) tetraphosphate + H2O <=> UTP + UMP (R00969, EC 3.6.1.17). Catalysed by bis(5'-nucleosidyl)-tetraphosphatase: NUDT2.
* Dolichyl phosphate D-mannose <=> GDP-mannose + Dolichyl phosphate. GDP-mannose + Dolichyl phosphate <=> GDP + Dolichyl phosphate D-mannose (R01009, EC 2.4.1.83). Catalysed by dolichol-phosphate mannosyltransferase: DPM1 (745025); dolichol phosphate-mannose biosynthesis regulatory protein: DPM2; dolichol-phosphate mannosyltransferase subunit 3: DPM3 (469511).
* D-Ribose <=> D-Ribose 5-phosphate. ATP + D-Ribose <=> ADP + D-Ribose 5-phosphate (R01051, EC 2.7.1.15). Catalysed by ribokinase: RBKS (100613803).
* ADP-ribose <=> D-Ribose 5-phosphate. ADP-ribose + H2O <=> AMP + D-Ribose 5-phosphate (R01054, EC 3.6.1.13, 3.6.1.53). Catalysed by manganese-dependent ADP-ribose/CDP-alcohol diphosphatase: ADPRM (745728); ADP-ribose diphosphatase / 8-oxo-dGDP phosphatase / ADP-D-ribose pyrophosphorylase: NUDT5 (450306); ADP-ribose diphosphatase: NUDT9 (471246).
* Histamine <=> L-Histidine. L-Histidine <=> Histamine + CO2 (R01167, EC 4.1.1.22). Catalysed by histidine decarboxylase: HDC (453425).
* P1,P4-Bis(5'-guanosyl) tetraphosphate <=> GTP. P1,P4-Bis(5'-guanosyl) tetraphosphate + H2O <=> GTP + GMP (R01232, EC 3.6.1.17). Catalysed by bis(5'-nucleosidyl)-tetraphosphatase: NUDT2.
* 2-Oxosuccinamate <=> Oxaloacetate. 2-Oxosuccinamate + H2O <=> Oxaloacetate + Ammonia (R00348, EC 3.5.1.3). Catalysed by omega-amidase: NIT2.
* Acyl-[acyl-carrier protein] <=> trans-2,3-Dehydroacyl-[acyl-carrier protein]. Acyl-[acyl-carrier protein] + NADP+ <=> trans-2,3-Dehydroacyl-[acyl-carrier protein] + NADPH + H+ (R01404, EC 1.3.1.-). Catalysed by fatty acid synthase, animal type: FASN; mitochondrial enoyl-[acyl-carrier protein] reductase / trans-2-enoyl-CoA reductase: MECR.
* D-Xylose <=> D-Xylonolactone. D-Xylose + NADP+ <=> D-Xylonolactone + NADPH + H+ (R01430, EC 1.1.1.179). Catalysed by dihydrodiol dehydrogenase / D-xylose 1-dehydrogenase (NADP): DHDH (456194).
* D-Xylose <=> Xylitol. Xylitol + NADP+ <=> D-Xylose + NADPH + H+ (R01431, EC 1.1.1.21). Catalysed by aldehyde reductase: AKR1B10, AKR1B15, AKR1B1.
* Cob(I)alamin <=> Cobamide coenzyme. ATP + Cob(I)alamin <=> Triphosphate + Cobamide coenzyme (R01492, EC 2.5.1.17). Catalysed by cob(I)alamin adenosyltransferase: MMAB.
* Deoxycytidine <=> dCMP. dCMP + H2O <=> Deoxycytidine + Orthophosphate (R01664, EC 3.1.3.5, 3.1.3.89). Catalysed by 5'-nucleotidase: NT5C2, NT5M, NT5C1A, NT5C1B, NT5DC4, NT5C; 5'-deoxynucleotidase: HDDC2; 5'-nucleotidase: NT5E.
* Deoxycytidine <=> dCMP. ATP + Deoxycytidine <=> ADP + dCMP (R01666, EC 2.7.1.74). Catalysed by deoxycitidine/deoxyadenosine/deoxyguanosine kinase: 104008182, DCK.
* Butanoic acid <=> Butanoyl-CoA. ATP + Butanoic acid + CoA <=> AMP + Diphosphate + Butanoyl-CoA (R01176, EC 6.2.1.2). Catalysed by medium-chain acyl-CoA synthetase: ACSM5 (107968805), 107973209, ACSM4 (451813), ACSM2A (453974), ACSM2B (467918), ACSM6 (741543), ACSM3 (742192); medium-chain acyl-CoA ligase / lipoate-activating enzyme: ACSM1 (101058263).
* Pyridoxal <=> 4-Pyridoxate. Pyridoxal + Oxygen + H2O <=> 4-Pyridoxate + Hydrogen peroxide (R01709, EC 1.2.3.1). Catalysed by aldehyde oxidase: AOX1, 747025.
* Pyridoxal <=> Pyridoxamine. Pyridoxamine + H2O + Oxygen <=> Pyridoxal + Ammonia + Hydrogen peroxide (R01710, EC 1.4.3.5). Catalysed by pyridoxamine 5'-phosphate oxidase: PNPO.
* Pyridoxal <=> Pyridoxine. Pyridoxine + Oxygen <=> Pyridoxal + Hydrogen peroxide (R01711, EC 1.4.3.5). Catalysed by pyridoxamine 5'-phosphate oxidase: PNPO.
* (R)-S-Lactoylglutathione <=> (R)-Lactate. (R)-S-Lactoylglutathione + H2O <=> Glutathione + (R)-Lactate (R01736, EC 3.1.2.6). Catalysed by hydroxyacylglutathione hydrolase: 112204145, HAGH (453828).
* D-Sorbitol <=> alpha-D-Glucose. D-Sorbitol + NADP+ <=> alpha-D-Glucose + NADPH + H+ (R01787, EC 1.1.1.21). Catalysed by aldehyde reductase: AKR1B10, AKR1B15, AKR1B1.
* Sedoheptulose <=> Sedoheptulose 7-phosphate. ATP + Sedoheptulose <=> ADP + Sedoheptulose 7-phosphate (R01844, EC 2.7.1.14). Catalysed by sedoheptulokinase: SHPK (468160).
* D-Glucosamine <=> D-Glucosamine 6-phosphate. ATP + D-Glucosamine <=> ADP + D-Glucosamine 6-phosphate (R01961, EC 2.7.1.1). Catalysed by hexokinase: 100614100, HKDC1, HK1, HK3, HK2.
* Histamine <=> Imidazole-4-acetaldehyde. Histamine + Oxygen + H2O <=> Imidazole-4-acetaldehyde + Ammonia + Hydrogen peroxide (R02150, EC 1.4.3.22). Catalysed by diamine oxidase: AOC1.
* Imidazole-4-acetaldehyde <=> Imidazole-4-acetate. Imidazole-4-acetaldehyde + NAD+ + H2O <=> Imidazole-4-acetate + NADH + H+ (R04065, EC 1.2.1.3). Catalysed by aldehyde dehydrogenase (NAD+): ALDH2, ALDH3A2, ALDH1B1; aldehyde dehydrogenase family 9 member A1: ALDH9A1; aldehyde dehydrogenase family 7 member A1: ALDH7A1.
* Histamine <=> N-Methylhistamine. S-Adenosyl-L-methionine + Histamine <=> S-Adenosyl-L-homocysteine + N-Methylhistamine (R02155, EC 2.1.1.8). Catalysed by histamine N-methyltransferase: HNMT (742204).
* N-Methylhistamine <=> Methylimidazole acetaldehyde. N-Methylhistamine + H2O + Oxygen <=> Methylimidazole acetaldehyde + Ammonia + Hydrogen peroxide (R04674, EC 1.4.3.22, 1.4.3.4). Catalysed by monoamine oxidase: MAOB, MAOA; diamine oxidase: AOC1.
* Methylimidazole acetaldehyde <=> Methylimidazoleacetic acid. Methylimidazole acetaldehyde + NAD+ + H2O <=> Methylimidazoleacetic acid + NADH + H+ (R04996, EC 1.2.1.5). Catalysed by aldehyde dehydrogenase (NAD(P)+): ALDH3B2, ALDH3A1, ALDH3B1.
* 5alpha-Pregnane-3,20-dione <=> Progesterone. 5alpha-Pregnane-3,20-dione + NADP+ <=> Progesterone + NADPH + H+ (R02208, EC 1.3.1.22). Catalysed by 3-oxo-5-alpha-steroid 4-dehydrogenase 1: 107971060, SRD5A1; 3-oxo-5-alpha-steroid 4-dehydrogenase 2: SRD5A2; 3-oxo-5-alpha-steroid 4-dehydrogenase 3 / polyprenol reductase: SRD5A3.
* Prostaglandin H2 <=> Prostaglandin G2. Prostaglandin H2 + Acceptor + H2O <=> Prostaglandin G2 + Reduced acceptor (R00073, EC 1.14.99.1). Catalysed by prostaglandin-endoperoxide synthase 1: PTGS1 (464713); prostaglandin-endoperoxide synthase 2: PTGS2 (469616).
* Prostaglandin G2 <=> Arachidonate. Arachidonate + 2 Oxygen <=> Prostaglandin G2 (R01590, EC 1.14.99.1). Catalysed by prostaglandin-endoperoxide synthase 1: PTGS1; prostaglandin-endoperoxide synthase 2: PTGS2.
* Arachidonate <=> Phosphatidylcholine. Phosphatidylcholine + H2O <=> 1-Acyl-sn-glycero-3-phosphocholine + Arachidonate (R01317, EC 3.1.1.4). Catalysed by secretory phospholipase A2: 112205828, 112205829, 112205830, 129137395, 129137396, PLA2G2A, PLA2G5, PLA2G12B, PLA2G2C, PLA2G2D, PLA2G3, PLA2G12A, 739070, PLA2G10, PLA2G1B, PLA2G2E, PLA2G2F; phospholipase B1, membrane-associated: PLB1; cytosolic phospholipase A2: PLA2G4D, 104004422, 107973006, 129135285, 129144382, PLA2G4F, cytosolic phospholipase A2 beta-like, PLA2G4E, PLA2G4C, PLA2G4A, PLA2G4B, 748548; calcium-independent phospholipase A2: PLA2G6; HRAS-like suppressor 3: 112204758, PLAAT2, PLAAT3.
* Arachidonate <=> 12(S)-HPETE. Arachidonate + Oxygen <=> 12(S)-HPETE (R01596, EC 1.13.11.31). Catalysed by arachidonate 12-lipoxygenase: ALOX12 (455242), 455243.
* 12(S)-HPETE <=> Hepoxilin A3 (R07039, EC 5.4.4.7). Catalysed by hydroperoxy icosatetraenoate dehydratase/isomerase: ALOXE3 (455102).
* 12(S)-HPETE <=> Hepoxilin B3 (R07040, EC 5.4.4.7). Catalysed by hydroperoxy icosatetraenoate dehydratase/isomerase: ALOXE3.
* Arachidonate <=> 12(R)-HPETE. Arachidonate + Oxygen <=> 12(R)-HPETE (R07038, EC 1.13.11.-). Catalysed by arachidonate 12-lipoxygenase (R-type): ALOX12B (455103).
* Arachidonate <=> 14,15-EET. Arachidonate + Oxygen + NADPH + H+ <=> 14,15-EET + NADP+ + H2O (R07048, EC 1.14.14.1, 1.14.14.-). Catalysed by cytochrome P450 family 2 subfamily J: CYP2J2 (456896); cytochrome P450 family 2 subfamily B6: CYP2B6, 456052; cytochrome P450 family 2 subfamily C8: CYP2C8; cytochrome P450 family 2 subfamily C9: CYP2C9.
* 14,15-EET <=> 14,15-DHET. 14,15-EET + H2O <=> 14,15-DHET (R07108, EC 3.3.2.10). Catalysed by soluble epoxide hydrolase / lipid-phosphate phosphatase: EPHX2.
* Arachidonate <=> 11,12-EET. Arachidonate + Oxygen + NADPH + H+ <=> 11,12-EET + NADP+ + H2O (R07050, EC 1.14.14.1, 1.14.14.-). Catalysed by cytochrome P450 family 2 subfamily J: CYP2J2; cytochrome P450 family 2 subfamily B6: CYP2B6, 456052; cytochrome P450 family 2 subfamily C8: CYP2C8; cytochrome P450 family 2 subfamily C9: CYP2C9.
* 11,12-EET <=> 11,12-DHET. 11,12-EET + H2O <=> 11,12-DHET (R07109, EC 3.3.2.10). Catalysed by soluble epoxide hydrolase / lipid-phosphate phosphatase: EPHX2.
* Arachidonate <=> 8,9-EET. Arachidonate + Oxygen + NADPH + H+ <=> 8,9-EET + NADP+ + H2O (R07051, EC 1.14.14.1, 1.14.14.-). Catalysed by cytochrome P450 family 2 subfamily J: CYP2J2; cytochrome P450 family 2 subfamily B6: CYP2B6, 456052; cytochrome P450 family 2 subfamily C9: CYP2C9.
* 8,9-EET <=> 8,9-DHET. 8,9-EET + H2O <=> 8,9-DHET (R07110, EC 3.3.2.10). Catalysed by soluble epoxide hydrolase / lipid-phosphate phosphatase: EPHX2.
* Arachidonate <=> 5,6-EET. Arachidonate + Oxygen + NADPH + H+ <=> 5,6-EET + NADP+ + H2O (R07052, EC 1.14.14.1, 1.14.14.-). Catalysed by cytochrome P450 family 2 subfamily J: CYP2J2; cytochrome P450 family 2 subfamily B6: CYP2B6, 456052.
* 5,6-EET <=> 5,6-DHET. 5,6-EET + H2O <=> 5,6-DHET (R07111, EC 3.3.2.10). Catalysed by soluble epoxide hydrolase / lipid-phosphate phosphatase: EPHX2.
* Arachidonate <=> 8(S)-HPETE. Arachidonate + Oxygen <=> 8(S)-HPETE (R07053, EC 1.13.11.-). Catalysed by arachidonate 15-lipoxygenase (second type) / 8-lipoxygenase (S-type): ALOX15B (455104).
* Prostaglandin H2 <=> Prostaglandin I2 (R02267, EC 5.3.99.4). Catalysed by prostacyclin synthase: PTGIS (458323).
* Prostaglandin D2 <=> Prostaglandin H2. Prostaglandin H2 <=> Prostaglandin D2 (R02266, EC 5.3.99.2). Catalysed by prostaglandin-H2 D-isomerase: PTGDS (100610452); prostaglandin-H2 D-isomerase / glutathione transferase: HPGDS.
* Thromboxane A2 <=> Prostaglandin H2. Prostaglandin H2 <=> Thromboxane A2 (R02268, EC 5.3.99.5). Catalysed by thromboxane-A synthase: TBXAS1 (463774).
* Nicotinamide-beta-riboside <=> Nicotinamide. Nicotinamide-beta-riboside + Orthophosphate <=> Nicotinamide + alpha-D-Ribose 1-phosphate (R02294, EC 2.4.2.1). Catalysed by purine-nucleoside phosphorylase: PNP.
* Nicotinamide-beta-riboside <=> Nicotinamide D-ribonucleotide. Nicotinamide D-ribonucleotide + H2O <=> Nicotinamide-beta-riboside + Orthophosphate (R02323, EC 3.1.3.5). Catalysed by 5'-nucleotidase: NT5C2, NT5M, NT5C1A, NT5C1B, NT5DC4, NT5C; 5'-nucleotidase: NT5E.
* Nicotinamide D-ribonucleotide <=> NAD+. NAD+ + H2O <=> AMP + Nicotinamide D-ribonucleotide (R00103, EC 3.6.1.22, 3.6.1.9). Catalysed by ectonucleotide pyrophosphatase/phosphodiesterase family member 1/3: ENPP3, ENPP1; NAD+ diphosphatase: NUDT12, NUDT13.
* Nicotinamide D-ribonucleotide <=> NAD+. ATP + Nicotinamide D-ribonucleotide <=> Diphosphate + NAD+ (R00137, EC 2.7.7.1, 2.7.7.18). Catalysed by nicotinamide mononucleotide adenylyltransferase: NMNAT3, NMNAT2, NMNAT1.
* Nicotinamide D-ribonucleotide <=> Nicotinamide. Nicotinamide D-ribonucleotide + Diphosphate <=> Nicotinamide + 5-Phospho-alpha-D-ribose 1-diphosphate (R01271, EC 2.4.2.12). Catalysed by nicotinamide phosphoribosyltransferase: NAMPT (463648), 741031.
* Nicotinamide-beta-riboside <=> Nicotinamide D-ribonucleotide. ATP + Nicotinamide-beta-riboside <=> ADP + Nicotinamide D-ribonucleotide (R02324, EC 2.7.1.22). Catalysed by nicotinamide/nicotinate riboside kinase: NMRK2, NMRK1.
* Bilirubin <=> Bilirubin beta-diglucuronide. 2 UDP-glucuronate + Bilirubin <=> 2 UDP + Bilirubin beta-diglucuronide (R02389, EC 2.4.1.17). Catalysed by glucuronosyltransferase: 100611992, 107971404, 107973969, 129143733, UGT2B4, 461287, 461289, 471217, UGT2B7, 471219, UGT2A3, UGT2A2, 743607.
* Bilirubin <=> Biliverdin. Bilirubin + NAD+ <=> Biliverdin + NADH + H+ (R02391, EC 1.3.1.24). Catalysed by biliverdin reductase: BLVRA (463366); biliverdin reductase / flavin reductase: BLVRB (456039).
* Bilirubin <=> Biliverdin. Bilirubin + NADP+ <=> Biliverdin + NADPH + H+ (R02393, EC 1.3.1.24). Catalysed by biliverdin reductase: BLVRA; biliverdin reductase / flavin reductase: BLVRB.
* Cysteamine <=> Hypotaurine. Cysteamine + Oxygen <=> Hypotaurine (R02467, EC 1.13.11.19). Catalysed by cysteamine dioxygenase: ADO (748534).
* Deoxycytidine <=> Deoxyuridine. Deoxycytidine + H2O <=> Deoxyuridine + Ammonia (R02485, EC 3.5.4.5). Catalysed by cytidine deaminase: CDA; cytidine deaminase: CDADC1.
* Deoxyuridine <=> dUMP. ATP + Deoxyuridine <=> ADP + dUMP (R02099, EC 2.7.1.21). Catalysed by thymidine kinase: TK2, TK1.
* Deoxyuridine <=> dUMP. dUMP + H2O <=> Deoxyuridine + Orthophosphate (R02102, EC 3.1.3.5, 3.1.3.89). Catalysed by 5'-nucleotidase: NT5C2, NT5M, NT5C1A, NT5C1B, NT5DC4, NT5C; 5'-deoxynucleotidase: HDDC2; 5'-nucleotidase: NT5E.
* Deoxyuridine <=> Uracil. Deoxyuridine + Orthophosphate <=> Uracil + 2-Deoxy-D-ribose 1-phosphate (R02484, EC 2.4.2.3, 2.4.2.4, 2.4.2.1). Catalysed by uridine phosphorylase: UPP2, UPP1; thymidine phosphorylase: TYMP; purine-nucleoside phosphorylase: PNP.
* (R)-Lactaldehyde <=> Methylglyoxal. (R)-Lactaldehyde + NAD+ <=> Methylglyoxal + NADH + H+ (R02527, EC 1.1.1.79). Catalysed by glyoxylate/hydroxypyruvate reductase: GRHPR.
* (R)-S-Lactoylglutathione <=> Methylglyoxal. (R)-S-Lactoylglutathione <=> Glutathione + Methylglyoxal (R02530, EC 4.4.1.5). Catalysed by lactoylglutathione lyase: GLO1 (748215).
* Prostaglandin F2alpha <=> Prostaglandin E2. Prostaglandin F2alpha + NADP+ <=> Prostaglandin E2 + NADPH + H+ (R02581, EC 1.1.1.184, 1.1.1.189). Catalysed by carbonyl reductase 1: CBR1; carbonyl reductase 3: CBR3 (458533).
* Prostaglandin E2 <=> Prostaglandin H2. Prostaglandin H2 <=> Prostaglandin E2 (R02265, EC 5.3.99.3). Catalysed by microsomal prostaglandin-E synthase 2: PTGES2 (464763); microsomal prostaglandin-E synthase 1: PTGES (473071); cytosolic prostaglandin-E synthase: 104001457, 112204098, PTGES3 (746021).
* N-Trimethyl-2-aminoethylphosphonate <=> CMP-N-trimethyl-2-aminoethylphosphonate. CTP + N-Trimethyl-2-aminoethylphosphonate <=> Diphosphate + CMP-N-trimethyl-2-aminoethylphosphonate (R02590, EC 2.7.7.15). Catalysed by choline-phosphate cytidylyltransferase: PCYT1B, PCYT1A.
* CMP-N-trimethyl-2-aminoethylphosphonate <=> Diacylglyceryl-N-trimethyl-2-aminoethylphosphonate. CMP-N-trimethyl-2-aminoethylphosphonate + 1,2-Diacyl-sn-glycerol <=> CMP + Diacylglyceryl-N-trimethyl-2-aminoethylphosphonate (R04922, EC 2.7.8.2). Catalysed by diacylglycerol cholinephosphotransferase: 104003611, CHPT1; choline/ethanolamine phosphotransferase: CEPT1.
* beta-D-Fructose 2,6-bisphosphate <=> beta-D-Fructose 6-phosphate. beta-D-Fructose 2,6-bisphosphate + H2O <=> beta-D-Fructose 6-phosphate + Orthophosphate (R02731, EC 3.1.3.46). Catalysed by 6-phosphofructo-2-kinase / fructose-2,6-biphosphatase 3: PFKFB3 (738397); fructose-2,6-bisphosphatase: TIGAR (466924).
* beta-D-Fructose 6-phosphate <=> alpha-D-Glucose 6-phosphate. alpha-D-Glucose 6-phosphate <=> beta-D-Fructose 6-phosphate (R02740, EC 5.3.1.9). Catalysed by glucose-6-phosphate isomerase: GPI.
* 2-Deoxy-D-ribose 1-phosphate <=> 2-Deoxy-D-ribose 5-phosphate (R02749, EC 5.4.2.7). Catalysed by phosphoglucomutase / phosphopentomutase: PGM2.
* 2-Deoxy-D-ribose 5-phosphate <=> D-Glyceraldehyde 3-phosphate. 2-Deoxy-D-ribose 5-phosphate <=> D-Glyceraldehyde 3-phosphate + Acetaldehyde (R01066, EC 4.1.2.4). Catalysed by deoxyribose-phosphate aldolase: DERA (465316).
* 2-Deoxy-D-ribose 5-phosphate <=> Deoxyribose. 2-Deoxy-D-ribose 5-phosphate + ADP <=> Deoxyribose + ATP (R02750, EC 2.7.1.15). Catalysed by ribokinase: RBKS.
* 3-Oxoacyl-[acyl-carrier protein] <=> (3R)-3-Hydroxyacyl-[acyl-carrier protein]. (3R)-3-Hydroxyacyl-[acyl-carrier protein] + NADP+ <=> 3-Oxoacyl-[acyl-carrier protein] + NADPH + H+ (R02767, EC 1.1.1.-). Catalysed by carbonyl reductase 4 / 3-oxoacyl-[acyl-carrier protein] reductase beta subunit: CBR4.
* (3R)-3-Hydroxyacyl-[acyl-carrier protein] <=> trans-2,3-Dehydroacyl-[acyl-carrier protein]. (3R)-3-Hydroxyacyl-[acyl-carrier protein] <=> trans-2,3-Dehydroacyl-[acyl-carrier protein] + H2O (R10208, EC 4.2.1.-). Catalysed by 3-hydroxyacyl-thioester dehydratase, animal type: RPP14, HTD2.
* P1,P4-Bis(5'-xanthosyl) tetraphosphate <=> XTP. P1,P4-Bis(5'-xanthosyl) tetraphosphate + H2O <=> XTP + Xanthosine 5'-phosphate (R02805, EC 3.6.1.17). Catalysed by bis(5'-nucleosidyl)-tetraphosphatase: NUDT2.
* XTP <=> Xanthosine 5'-phosphate. XTP + H2O <=> Xanthosine 5'-phosphate + Diphosphate (R02720, EC 3.6.1.66). Catalysed by XTP/dITP diphosphohydrolase: ITPA.
* 21-Deoxycortisol <=> Cortisol. 21-Deoxycortisol + [Reduced NADPH---hemoprotein reductase] + Oxygen <=> Cortisol + [Oxidized NADPH---hemoprotein reductase] + H2O (R02838, EC 1.14.14.16). Catalysed by steroid 21-monooxygenase: 107973061, 745345.
* 5-Hydroxyindoleacetaldehyde <=> Serotonin. Serotonin + H2O + Oxygen <=> 5-Hydroxyindoleacetaldehyde + Ammonia + Hydrogen peroxide (R02908, EC 1.4.3.4). Catalysed by monoamine oxidase: MAOB, MAOA.
* Pantetheine <=> Pantetheine 4'-phosphate. ATP + Pantetheine <=> ADP + Pantetheine 4'-phosphate (R02971, EC 2.7.1.33). Catalysed by type II pantothenate kinase: PANK1, PANK2, PANK3.
* Pantetheine <=> Pantothenate. Pantetheine + H2O <=> Pantothenate + Cysteamine (R02973, EC 3.5.1.92). Catalysed by pantetheine hydrolase: VNN3 (463006), VNN2 (463007), VNN1 (746544).
* Leukotriene B4 <=> Leukotriene A4. Leukotriene A4 + H2O <=> Leukotriene B4 (R03057, EC 3.3.2.6). Catalysed by leukotriene-A4 hydrolase: LTA4H (452145).
* Leukotriene A4 <=> 5(S)-HPETE. 5(S)-HPETE <=> Leukotriene A4 + H2O (R03058, EC 1.13.11.34). Catalysed by arachidonate 5-lipoxygenase: ALOX5 (450428).
* 5(S)-HPETE <=> Arachidonate. Arachidonate + Oxygen <=> 5(S)-HPETE (R01595, EC 1.13.11.34). Catalysed by arachidonate 5-lipoxygenase: ALOX5.
* 5(S)-HPETE <=> 5(S)-HETE. 2 Glutathione + 5(S)-HPETE <=> Glutathione disulfide + 5(S)-HETE + H2O (R07034, EC 1.11.1.12). Catalysed by phospholipid-hydroperoxide glutathione peroxidase: GPX4.
* Leukotriene C4 <=> Leukotriene A4. Leukotriene A4 + Glutathione <=> Leukotriene C4 (R03059, EC 4.4.1.20). Catalysed by leukotriene-C4 synthase: LTC4S (739986).
* 3-Mercaptolactate <=> Mercaptopyruvate. 3-Mercaptolactate + NAD+ <=> Mercaptopyruvate + NADH + H+ (R03104, EC 1.1.1.27). Catalysed by L-lactate dehydrogenase: LDHA, LDHC, 464999, LDHB, LDHAL6A, LDHAL6B.
* N-Formyl-L-aspartate <=> L-Aspartate. N-Formyl-L-aspartate + H2O <=> Formate + L-Aspartate (R00526, EC 3.5.1.15). Catalysed by aspartoacylase: ASPA.
* 4-Trimethylammoniobutanal <=> 4-Trimethylammoniobutanoate. 4-Trimethylammoniobutanal + NAD+ + H2O <=> 4-Trimethylammoniobutanoate + NADH + H+ (R03283, EC 1.2.1.3, 1.2.1.47). Catalysed by aldehyde dehydrogenase (NAD+): ALDH2, ALDH3A2, ALDH1B1; aldehyde dehydrogenase family 9 member A1: ALDH9A1; aldehyde dehydrogenase family 7 member A1: ALDH7A1.
* 4-Trimethylammoniobutanoate <=> Carnitine. 4-Trimethylammoniobutanoate + 2-Oxoglutarate + Oxygen <=> Carnitine + Succinate + CO2 (R02397, EC 1.14.11.1). Catalysed by gamma-butyrobetaine dioxygenase: BBOX1 (466474).
* D-myo-Inositol 1,3-bisphosphate <=> Inositol 1-phosphate. D-myo-Inositol 1,3-bisphosphate + H2O <=> Inositol 1-phosphate + Orthophosphate (R03330, EC 3.1.3.64). Catalysed by myotubularin: MTM1.
* Protein lysine <=> Procollagen 5-hydroxy-L-lysine. Protein lysine + 2-Oxoglutarate + Oxygen <=> Procollagen 5-hydroxy-L-lysine + Succinate + CO2 (R03376, EC 1.14.11.4). Catalysed by procollagen-lysine,2-oxoglutarate 5-dioxygenase 1: PLOD1 (457956); procollagen-lysine,2-oxoglutarate 5-dioxygenase 2: PLOD2 (460754); lysyl hydroxylase/galactosyltransferase/glucosyltransferase: PLOD3 (463618).
* Procollagen 5-hydroxy-L-lysine <=> 5-(D-Galactosyloxy)-L-lysine-procollagen. UDP-alpha-D-galactose + Procollagen 5-hydroxy-L-lysine <=> UDP + 5-(D-Galactosyloxy)-L-lysine-procollagen (R03380, EC 2.4.1.50). Catalysed by collagen beta-1,O-galactosyltransferase: COLGALT1 (455843), COLGALT2 (469611); lysyl hydroxylase/galactosyltransferase/glucosyltransferase: PLOD3.
* L-Hydroxylysine <=> 5-Phosphooxy-L-lysine. GTP + L-Hydroxylysine <=> GDP + 5-Phosphooxy-L-lysine (R03378, EC 2.7.1.81). Catalysed by hydroxylysine kinase: HYKK (739839).
* 5-Phosphooxy-L-lysine <=> L-2-Aminoadipate 6-semialdehyde. 5-Phosphooxy-L-lysine + H2O <=> L-2-Aminoadipate 6-semialdehyde + Ammonia + Orthophosphate (R10270, EC 4.2.3.134). Catalysed by 5-phosphonooxy-L-lysine phospho-lyase: PHYKPL (462320).
* 1-(1-Alkenyl)-sn-glycero-3-phosphoethanolamine <=> sn-Glycero-3-phosphoethanolamine. 1-(1-Alkenyl)-sn-glycero-3-phosphoethanolamine + H2O <=> Aldehyde + sn-Glycero-3-phosphoethanolamine (R03415, EC 3.3.2.2). Catalysed by alkenylglycerophosphocholine hydrolase: TMEM86B (456297), TMEM86A (466461).
* N6,N6,N6-Trimethyl-L-lysine <=> (3S)-3-Hydroxy-N6,N6,N6-trimethyl-L-lysine. N6,N6,N6-Trimethyl-L-lysine + 2-Oxoglutarate + Oxygen <=> (3S)-3-Hydroxy-N6,N6,N6-trimethyl-L-lysine + Succinate + CO2 (R03451, EC 1.14.11.8). Catalysed by trimethyllysine dioxygenase: TMLHE (107966584).
* 1D-myo-Inositol 3,4,5,6-tetrakisphosphate <=> 1D-myo-Inositol 1,3,4,5,6-pentakisphosphate. ATP + 1D-myo-Inositol 3,4,5,6-tetrakisphosphate <=> ADP + 1D-myo-Inositol 1,3,4,5,6-pentakisphosphate (R03479, EC 2.7.1.134). Catalysed by inositol-1,3,4-trisphosphate 5/6-kinase / inositol-tetrakisphosphate 1-kinase: ITPK1.
* Phylloquinone <=> Vitamin K1 epoxide. Phylloquinone + Oxidized dithiothreitol + H2O <=> Vitamin K1 epoxide + Dithiothreitol (R03511, EC 1.17.4.4). Catalysed by vitamin-K-epoxide reductase (warfarin-sensitive): VKORC1 (100610370), VKORC1L1 (472396).
* Vitamin K1 epoxide <=> Phylloquinol. Gla protein + Vitamin K1 epoxide + H2O <=> Gla protein precursor + Phylloquinol + CO2 + Oxygen (R05144, EC 4.1.1.90). Catalysed by vitamin K-dependent gamma-carboxylase: GGCX (459364).
* 2-Hydroxyglutarate <=> 2-Oxoglutarate. 2-Hydroxyglutarate + FAD <=> 2-Oxoglutarate + FADH2 (R03534, EC 1.1.99.2). Catalysed by 2-hydroxyglutarate dehydrogenase: L2HGDH (452898).
* Carbamate <=> Carbamoyl phosphate. ATP + Carbamate <=> ADP + Carbamoyl phosphate (R01395, EC 6.3.5.5). Catalysed by carbamoyl-phosphate synthase / aspartate carbamoyltransferase / dihydroorotase: CAD.
* L-Selenocysteine <=> L-Alanine + Hydrogen selenide. L-Selenocysteine + Reduced acceptor <=> Hydrogen selenide + L-Alanine + Acceptor (R03599, EC 4.4.1.16). Catalysed by selenocysteine lyase: SCLY (460055).
* Hydrogen selenide <=> Selenophosphoric acid. ATP + Hydrogen selenide + H2O <=> AMP + Selenophosphoric acid + Orthophosphate (R03595, EC 2.7.9.3). Catalysed by selenide, water dikinase: SEPHS2 (467949), SEPHS1 (736796).
* Selenophosphoric acid <=> L-Selenocysteinyl-tRNA(Sec). O-Phosphoseryl-tRNA(Sec) + Selenophosphoric acid + H2O <=> L-Selenocysteinyl-tRNA(Sec) + 2 Orthophosphate (R08224, EC 2.9.1.2). Catalysed by O-phospho-L-seryl-tRNASec:L-selenocysteinyl-tRNA synthase: SEPSECS (461145).
* (9Z,11E)-(13S)-13-Hydroperoxyoctadeca-9,11-dienoic acid <=> Linoleate. Linoleate + Oxygen <=> (9Z,11E)-(13S)-13-Hydroperoxyoctadeca-9,11-dienoic acid (R03626, EC 1.13.11.33). Catalysed by arachidonate 15-lipoxygenase: ALOX15 (748294), 750581.
* Linoleate <=> Phosphatidylcholine. Phosphatidylcholine + H2O <=> 1-Acyl-sn-glycero-3-phosphocholine + Linoleate (R07064, EC 3.1.1.4). Catalysed by secretory phospholipase A2: 112205828, 112205829, 112205830, 129137395, 129137396, PLA2G2A, PLA2G5, PLA2G12B, PLA2G2C, PLA2G2D, PLA2G3, PLA2G12A, 739070, PLA2G10, PLA2G1B, PLA2G2E, PLA2G2F; phospholipase B1, membrane-associated: PLB1; cytosolic phospholipase A2: PLA2G4D, 104004422, 107973006, 129135285, 129144382, PLA2G4F, cytosolic phospholipase A2 beta-like, PLA2G4E, PLA2G4C, PLA2G4A, PLA2G4B, 748548; calcium-independent phospholipase A2: PLA2G6; HRAS-like suppressor 3: 112204758, PLAAT2, PLAAT3.
* Glutaminyl-tRNA <=> L-Glutamine. ATP + L-Glutamine + tRNA(Gln) <=> AMP + Diphosphate + Glutaminyl-tRNA (R03652, EC 6.1.1.18). Catalysed by glutaminyl-tRNA synthetase: QARS1 (743625).
* L-Dopachrome <=> 5,6-Dihydroxyindole-2-carboxylate (R03673, EC 5.3.3.12). Catalysed by dopachrome tautomerase: DCT (452622).
* 5,6-Dihydroxyindole-2-carboxylate <=> 5,6-Indolequinone-2-carboxylic acid. 2 5,6-Dihydroxyindole-2-carboxylate + Oxygen <=> 2 5,6-Indolequinone-2-carboxylic acid + 2 H2O (R08965, EC 1.14.18.-). Catalysed by tyrosinase-related protein 1: TYRP1 (464994).
* 5,6-Dihydroxyindole <=> Indole-5,6-quinone. 2 5,6-Dihydroxyindole + Oxygen <=> 2 Indole-5,6-quinone + 2 H2O (R04884, EC 1.14.18.1). Catalysed by tyrosinase: TYR.
* 2-Dehydro-3-deoxy-L-fuconate <=> L-Fuconate. L-Fuconate <=> 2-Dehydro-3-deoxy-L-fuconate + H2O (R03688, EC 4.2.1.68). Catalysed by L-fuconate dehydratase: ENOSF1 (739934).
* Aminoacetone <=> Methylglyoxal. Aminoacetone + H2O + Oxygen <=> Methylglyoxal + Ammonia + Hydrogen peroxide (R02529, EC 1.4.3.21, 1.4.3.4). Catalysed by monoamine oxidase: MAOB, MAOA; primary-amine oxidase: 107969159, AOC2, AOC3.
* Linoleoyl-CoA <=> gamma-Linolenoyl-CoA. Linoleoyl-CoA + 2 Ferrocytochrome b5 + Oxygen + 2 H+ <=> gamma-Linolenoyl-CoA + 2 Ferricytochrome b5 + 2 H2O (R03814, EC 1.14.19.3). Catalysed by acyl-CoA 6-desaturase (Delta-6 desaturase): FADS2 (451244).
* Phylloquinone <=> Phylloquinol. Phylloquinone + NADH + H+ <=> Phylloquinol + NAD+ (R03816, EC 1.6.5.2). Catalysed by NAD(P)H dehydrogenase (quinone): NQO1.
* Tryparedoxin <=> Tryparedoxin disulfide. 2'-Deoxyribonucleoside diphosphate + Tryparedoxin disulfide + H2O <=> Ribonucleoside diphosphate + Tryparedoxin (R08363, EC 1.17.4.1). Catalysed by ribonucleoside-diphosphate reductase subunit M1: RRM1; ribonucleoside-diphosphate reductase subunit M2: RRM2, RRM2B.
